A KEGG organism pathway
Organism: Shewanella sedimentimangrovi (Prokaryotes > Bacteria > other Gammaproteobacteria > Shewanella)
Genes are placed on KEGG's reference pathway by orthology. The organism may not use every step.
Only part of this genome's gene assignments is listed here. (part 2 of 7)

## Reaction sequence 8
1. L-Glutamate <=> L-Glutamyl-tRNA(Glu). tRNA(Glu) + L-Glutamate + ATP <=> L-Glutamyl-tRNA(Glu) + Diphosphate + AMP (R05578, EC 6.1.1.17). Catalysed by glutamyl-tRNA synthetase: gltX (JYB85_11650).
2. L-Glutamyl-tRNA(Glu) <=> (S)-4-Amino-5-oxopentanoate. L-Glutamyl-tRNA(Glu) + NADPH + H+ <=> (S)-4-Amino-5-oxopentanoate + tRNA(Glu) + NADP+ (R04109, EC 1.2.1.70). Catalysed by glutamyl-tRNA reductase: hemA (JYB85_13425).
3. (S)-4-Amino-5-oxopentanoate <=> 5-Aminolevulinate. 5-Aminolevulinate <=> (S)-4-Amino-5-oxopentanoate (R02272, EC 5.4.3.8). Catalysed by glutamate-1-semialdehyde 2,1-aminomutase: hemL (JYB85_03990).
4. 5-Aminolevulinate <=> Porphobilinogen. 2 5-Aminolevulinate <=> Porphobilinogen + 2 H2O (R00036, EC 4.2.1.24). Catalysed by porphobilinogen synthase: hemB (JYB85_16760).
5. Porphobilinogen <=> Hydroxymethylbilane. 4 Porphobilinogen + H2O <=> Hydroxymethylbilane + 4 Ammonia (R00084, EC 2.5.1.61). Catalysed by hydroxymethylbilane synthase: hemC (JYB85_16975).
6. Hydroxymethylbilane <=> Uroporphyrinogen III. Hydroxymethylbilane <=> Uroporphyrinogen III + H2O (R03165, EC 4.2.1.75). Catalysed by uroporphyrinogen-III synthase: JYB85_16980.
7. Uroporphyrinogen III <=> Coproporphyrinogen III. Uroporphyrinogen III <=> Coproporphyrinogen III + 4 CO2 (R03197, EC 4.1.1.37). Catalysed by uroporphyrinogen decarboxylase: hemE (JYB85_16805).
8. Coproporphyrinogen III <=> Protoporphyrinogen IX. Coproporphyrinogen III + Oxygen <=> Protoporphyrinogen IX + 2 CO2 + 2 H2O (R03220, EC 1.3.3.3). Catalysed by coproporphyrinogen III oxidase: hemF (JYB85_00180). Alternatively: Coproporphyrinogen III + 2 S-Adenosyl-L-methionine <=> Protoporphyrinogen IX + 2 CO2 + 2 L-Methionine + 2 5'-Deoxyadenosine (R06895, EC 1.3.98.3). Catalysed by oxygen-independent coproporphyrinogen III oxidase: hemN (JYB85_00470).
9. Protoporphyrinogen IX <=> Protoporphyrin. Protoporphyrinogen IX + 3 Quinone <=> Protoporphyrin + 3 Hydroquinone (R09489, EC 1.3.5.3). Catalysed by menaquinone-dependent protoporphyrinogen oxidase: hemG (JYB85_00115).
10. Protoporphyrin <=> Heme. Protoporphyrin + Fe2+ <=> Heme + 2 H+ (R00310, EC 4.98.1.1). Catalysed by protoporphyrin/coproporphyrin ferrochelatase: JYB85_04990.

## Reaction sequence 9
1. 5-Phospho-alpha-D-ribose 1-diphosphate <=> 1-(5-Phospho-D-ribosyl)-ATP. 1-(5-Phospho-D-ribosyl)-ATP + Diphosphate <=> ATP + 5-Phospho-alpha-D-ribose 1-diphosphate (R01071, EC 2.4.2.17). Catalysed by ATP phosphoribosyltransferase: hisG (JYB85_08045).
2. 1-(5-Phospho-D-ribosyl)-ATP <=> Phosphoribosyl-AMP. 1-(5-Phospho-D-ribosyl)-ATP + H2O <=> Phosphoribosyl-AMP + Diphosphate (R04035, EC 3.6.1.31). Catalysed by phosphoribosyl-AMP cyclohydrolase / phosphoribosyl-ATP pyrophosphohydrolase: JYB85_08010.
3. Phosphoribosyl-AMP <=> 5-(5-Phospho-D-ribosylaminoformimino)-1-(5-phosphoribosyl)-imidazole-4-carboxamide. Phosphoribosyl-AMP + H2O <=> 5-(5-Phospho-D-ribosylaminoformimino)-1-(5-phosphoribosyl)-imidazole-4-carboxamide (R04037, EC 3.5.4.19). Catalysed by phosphoribosyl-AMP cyclohydrolase / phosphoribosyl-ATP pyrophosphohydrolase: JYB85_08010.
4. 5-(5-Phospho-D-ribosylaminoformimino)-1-(5-phosphoribosyl)-imidazole-4-carboxamide <=> N-(5'-Phospho-D-1'-ribulosylformimino)-5-amino-1-(5''-phospho-D-ribosyl)-4-imidazolecarboxamide (R04640, EC 5.3.1.16). Catalysed by phosphoribosylformimino-5-aminoimidazole carboxamide ribotide isomerase: hisA (JYB85_08020).
5. N-(5'-Phospho-D-1'-ribulosylformimino)-5-amino-1-(5''-phospho-D-ribosyl)-4-imidazolecarboxamide <=> D-erythro-1-(Imidazol-4-yl)glycerol 3-phosphate. N-(5'-Phospho-D-1'-ribulosylformimino)-5-amino-1-(5''-phospho-D-ribosyl)-4-imidazolecarboxamide + L-Glutamine <=> D-erythro-1-(Imidazol-4-yl)glycerol 3-phosphate + 1-(5'-Phosphoribosyl)-5-amino-4-imidazolecarboxamide + L-Glutamate (R04558, EC 4.3.2.10). Catalysed by imidazole glycerol-phosphate synthase subunit HisF: hisF (JYB85_08015), hisF (JYB85_11860); imidazole glycerol-phosphate synthase subunit HisH: hisH (JYB85_08025), hisH (JYB85_11865).
6. D-erythro-1-(Imidazol-4-yl)glycerol 3-phosphate <=> 3-(Imidazol-4-yl)-2-oxopropyl phosphate. D-erythro-1-(Imidazol-4-yl)glycerol 3-phosphate <=> 3-(Imidazol-4-yl)-2-oxopropyl phosphate + H2O (R03457, EC 4.2.1.19). Catalysed by imidazoleglycerol-phosphate dehydratase / histidinol-phosphatase: hisB (JYB85_08030).
7. 3-(Imidazol-4-yl)-2-oxopropyl phosphate <=> L-Histidinol phosphate. L-Histidinol phosphate + 2-Oxoglutarate <=> 3-(Imidazol-4-yl)-2-oxopropyl phosphate + L-Glutamate (R03243, EC 2.6.1.9). Catalysed by histidinol-phosphate aminotransferase: JYB85_08035.
8. L-Histidinol phosphate <=> L-Histidinol. L-Histidinol phosphate + H2O <=> L-Histidinol + Orthophosphate (R03013, EC 3.1.3.15). Catalysed by imidazoleglycerol-phosphate dehydratase / histidinol-phosphatase: hisB.
9. L-Histidinol <=> L-Histidinal. L-Histidinol + NAD+ <=> L-Histidinal + NADH + H+ (R03012, EC 1.1.1.23). Catalysed by histidinol dehydrogenase: hisD (JYB85_08040).
10. L-Histidinal <=> L-Histidine. L-Histidinal + H2O + NAD+ <=> L-Histidine + NADH + H+ (R01163, EC 1.1.1.23). Catalysed by histidinol dehydrogenase: hisD.

## Reaction sequence 10
1. L-Aspartate <=> 4-Phospho-L-aspartate. ATP + L-Aspartate <=> ADP + 4-Phospho-L-aspartate (R00480, EC 2.7.2.4). Catalysed by aspartate kinase: lysC (JYB85_02680), JYB85_12965; bifunctional aspartokinase / homoserine dehydrogenase 1: thrA (JYB85_04305); bifunctional aspartokinase / homoserine dehydrogenase 2: JYB85_16135.
2. 4-Phospho-L-aspartate <=> L-Aspartate 4-semialdehyde. L-Aspartate 4-semialdehyde + Orthophosphate + NADP+ <=> 4-Phospho-L-aspartate + NADPH + H+ (R02291, EC 1.2.1.11). Catalysed by aspartate-semialdehyde dehydrogenase: JYB85_11310.
3. L-Aspartate 4-semialdehyde <=> (2S,4S)-4-Hydroxy-2,3,4,5-tetrahydrodipicolinate. L-Aspartate 4-semialdehyde + Pyruvate <=> (2S,4S)-4-Hydroxy-2,3,4,5-tetrahydrodipicolinate + H2O (R10147, EC 4.3.3.7). Catalysed by 4-hydroxy-tetrahydrodipicolinate synthase: JYB85_08215.
4. (2S,4S)-4-Hydroxy-2,3,4,5-tetrahydrodipicolinate <=> 2,3,4,5-Tetrahydrodipicolinate. 2,3,4,5-Tetrahydrodipicolinate + NAD+ + H2O <=> (2S,4S)-4-Hydroxy-2,3,4,5-tetrahydrodipicolinate + NADH + H+ (R04198, EC 1.17.1.8). Catalysed by 4-hydroxy-tetrahydrodipicolinate reductase: dapB (JYB85_13105). Alternatively: 2,3,4,5-Tetrahydrodipicolinate + NADP+ + H2O <=> (2S,4S)-4-Hydroxy-2,3,4,5-tetrahydrodipicolinate + NADPH + H+ (R04199, EC 1.17.1.8). Catalysed by 4-hydroxy-tetrahydrodipicolinate reductase: dapB.
5. 2,3,4,5-Tetrahydrodipicolinate <=> N-Succinyl-2-L-amino-6-oxoheptanedioate. Succinyl-CoA + 2,3,4,5-Tetrahydrodipicolinate + H2O <=> CoA + N-Succinyl-2-L-amino-6-oxoheptanedioate (R04365, EC 2.3.1.117). Catalysed by 2,3,4,5-tetrahydropyridine-2,6-dicarboxylate N-succinyltransferase: dapD (JYB85_05585).
6. N-Succinyl-2-L-amino-6-oxoheptanedioate <=> N-Succinyl-LL-2,6-diaminoheptanedioate. N-Succinyl-LL-2,6-diaminoheptanedioate + 2-Oxoglutarate <=> N-Succinyl-2-L-amino-6-oxoheptanedioate + L-Glutamate (R04475, EC 2.6.1.17). Catalysed by acetylornithine/N-succinyldiaminopimelate aminotransferase: JYB85_09780, JYB85_15295.
7. N-Succinyl-LL-2,6-diaminoheptanedioate <=> LL-2,6-Diaminoheptanedioate. N-Succinyl-LL-2,6-diaminoheptanedioate + H2O <=> Succinate + LL-2,6-Diaminoheptanedioate (R02734, EC 3.5.1.18). Catalysed by succinyl-diaminopimelate desuccinylase: dapE (JYB85_09675).
8. LL-2,6-Diaminoheptanedioate <=> meso-2,6-Diaminoheptanedioate (R02735, EC 5.1.1.7). Catalysed by diaminopimelate epimerase: dapF (JYB85_16950).
9. meso-2,6-Diaminoheptanedioate <=> L-Lysine. meso-2,6-Diaminoheptanedioate <=> L-Lysine + CO2 (R00451, EC 4.1.1.20). Catalysed by diaminopimelate decarboxylase: lysA (JYB85_16955).

## Reaction sequence 11 (genes listed for only part of it)
1. L-Aspartate <=> 4-Phospho-L-aspartate. Reaction R00480 (lysC, JYB85_12965, thrA, JYB85_16135), as in step 1 of reaction sequence 10.
2. 4-Phospho-L-aspartate <=> L-Aspartate 4-semialdehyde. Reaction R02291 (JYB85_11310), as in step 2 of reaction sequence 10.
3. L-Aspartate 4-semialdehyde <=> L-Homoserine. L-Homoserine + NAD+ <=> L-Aspartate 4-semialdehyde + NADH + H+ (R01773, EC 1.1.1.3). Catalysed by bifunctional aspartokinase / homoserine dehydrogenase 1: thrA; bifunctional aspartokinase / homoserine dehydrogenase 2: JYB85_16135. Alternatively: L-Homoserine + NADP+ <=> L-Aspartate 4-semialdehyde + NADPH + H+ (R01775, EC 1.1.1.3). Catalysed by bifunctional aspartokinase / homoserine dehydrogenase 1: thrA; bifunctional aspartokinase / homoserine dehydrogenase 2: JYB85_16135.
4. L-Homoserine <=> O-Succinyl-L-homoserine. Succinyl-CoA + L-Homoserine <=> CoA + O-Succinyl-L-homoserine (R01777, EC 2.3.1.46). Catalysed by homoserine O-succinyltransferase/O-acetyltransferase: metA (JYB85_05940).
5. O-Succinyl-L-homoserine <=> L-Cystathionine. O-Succinyl-L-homoserine + L-Cysteine <=> L-Cystathionine + Succinate (R03260, EC 2.5.1.48). Catalysed by cystathionine gamma-synthase: metB (JYB85_16140).
6. From the product of step 3: L-Homoserine <=> O-Phospho-L-homoserine. ATP + L-Homoserine <=> ADP + O-Phospho-L-homoserine (R01771, EC 2.7.1.39). Catalysed by homoserine kinase: thrB (JYB85_04310).
7. O-Phospho-L-homoserine <=> L-Cystathionine. Reaction R13363.
8. L-Cystathionine <=> L-Homocysteine. L-Cystathionine + H2O <=> L-Homocysteine + Ammonia + Pyruvate (R01286, EC 4.4.1.13). Catalysed by cysteine-S-conjugate beta-lyase: JYB85_07710.
9. L-Homocysteine <=> L-Methionine. 5-Methyltetrahydrofolate + L-Homocysteine <=> Tetrahydrofolate + L-Methionine (R00946, EC 2.1.1.13). Catalysed by 5-methyltetrahydrofolate--homocysteine methyltransferase: metH (JYB85_14410). Alternatively: 5-Methyltetrahydropteroyltri-L-glutamate + L-Homocysteine <=> Tetrahydropteroyltri-L-glutamate + L-Methionine (R04405, EC 2.1.1.14). Catalysed by 5-methyltetrahydropteroyltriglutamate--homocysteine methyltransferase: metE (JYB85_13830).

## Reaction sequence 12
1. Cob(II)yrinate a,c diamide <=> Adenosyl cobyrinate a,c diamide. 2 ATP + 2 Cob(II)yrinate a,c diamide + [Reduced NADPH---hemoprotein reductase] <=> 2 Triphosphate + 2 Adenosyl cobyrinate a,c diamide + [Oxidized NADPH---hemoprotein reductase] (R12184, EC 2.5.1.17). Catalysed by cob(I)alamin adenosyltransferase: cobO (JYB85_14370).
2. Adenosyl cobyrinate a,c diamide <=> Adenosyl cobyrinate hexaamide. Adenosyl cobyrinate a,c diamide + 4 L-Glutamine + 4 ATP + 4 H2O <=> Adenosyl cobyrinate hexaamide + 4 L-Glutamate + 4 Orthophosphate + 4 ADP (R05225, EC 6.3.5.10). Catalysed by adenosylcobyric acid synthase: JYB85_14375.
3. Adenosyl cobyrinate hexaamide <=> Adenosyl cobinamide. ATP + Adenosyl cobyrinate hexaamide + (R)-1-Aminopropan-2-ol <=> ADP + Orthophosphate + Adenosyl cobinamide (R07302, EC 6.3.1.10). Catalysed by adenosylcobinamide-phosphate synthase: JYB85_04055.
4. Adenosyl cobinamide <=> Adenosyl cobinamide phosphate. Adenosyl cobinamide + ATP <=> Adenosyl cobinamide phosphate + ADP (R05221, EC 2.7.1.156). Catalysed by adenosylcobinamide kinase / adenosylcobinamide-phosphate guanylyltransferase: cobU (JYB85_14380). Alternatively: Adenosyl cobinamide + GTP <=> Adenosyl cobinamide phosphate + GDP (R06558, EC 2.7.1.156). Catalysed by adenosylcobinamide kinase / adenosylcobinamide-phosphate guanylyltransferase: cobU.
* Alternative to steps 3-4: Adenosyl cobyrinate hexaamide <=> Adenosyl cobinamide phosphate. Adenosyl cobyrinate hexaamide + D-1-Aminopropan-2-ol O-phosphate + ATP <=> Adenosyl cobinamide phosphate + ADP + Orthophosphate (R06529, EC 6.3.1.10). Catalysed by adenosylcobinamide-phosphate synthase: JYB85_04055.
5. Adenosyl cobinamide phosphate <=> Adenosine-GDP-cobinamide. Adenosyl cobinamide phosphate + GTP <=> Adenosine-GDP-cobinamide + Diphosphate (R05222, EC 2.7.7.62). Catalysed by adenosylcobinamide kinase / adenosylcobinamide-phosphate guanylyltransferase: cobU.
6. New starting compound: Dimethylbenzimidazole <=> N1-(5-Phospho-alpha-D-ribosyl)-5,6-dimethylbenzimidazole. Nicotinate D-ribonucleotide + Dimethylbenzimidazole <=> Nicotinate + N1-(5-Phospho-alpha-D-ribosyl)-5,6-dimethylbenzimidazole + H+ (R04148, EC 2.4.2.21). Catalysed by nicotinate-nucleotide--dimethylbenzimidazole phosphoribosyltransferase: cobT (JYB85_14390).
7. N1-(5-Phospho-alpha-D-ribosyl)-5,6-dimethylbenzimidazole <=> alpha-Ribazole. N1-(5-Phospho-alpha-D-ribosyl)-5,6-dimethylbenzimidazole + H2O <=> alpha-Ribazole + Orthophosphate (R04594, EC 3.1.3.73). Catalysed by alpha-ribazole phosphatase: JYB85_14405.
8. Adenosine-GDP-cobinamide + alpha-Ribazole <=> Cobamide coenzyme. Cobamide coenzyme + GMP <=> Adenosine-GDP-cobinamide + alpha-Ribazole (R05223, EC 2.7.8.26). Catalysed by adenosylcobinamide-GDP ribazoletransferase: JYB85_14385.

## Reaction sequence 13
1. GTP <=> 2,5-Diamino-6-(5-phospho-D-ribosylamino)pyrimidin-4(3H)-one. GTP + 4 H2O <=> Formate + 2,5-Diamino-6-(5-phospho-D-ribosylamino)pyrimidin-4(3H)-one + 2 Orthophosphate (R00425, EC 3.5.4.25). Catalysed by GTP cyclohydrolase II: ribA (JYB85_06825); 3,4-dihydroxy 2-butanone 4-phosphate synthase / GTP cyclohydrolase II: ribB (JYB85_04855).
2. 2,5-Diamino-6-(5-phospho-D-ribosylamino)pyrimidin-4(3H)-one <=> 5-Amino-6-(5'-phosphoribosylamino)uracil. 2,5-Diamino-6-(5-phospho-D-ribosylamino)pyrimidin-4(3H)-one + H2O <=> 5-Amino-6-(5'-phosphoribosylamino)uracil + Ammonia (R03459, EC 3.5.4.26). Catalysed by diaminohydroxyphosphoribosylaminopyrimidine deaminase / 5-amino-6-(5-phosphoribosylamino)uracil reductase: ribD (JYB85_04845).
3. 5-Amino-6-(5'-phosphoribosylamino)uracil <=> 5-Amino-6-(5'-phospho-D-ribitylamino)uracil. 5-Amino-6-(5'-phospho-D-ribitylamino)uracil + NADP+ <=> 5-Amino-6-(5'-phosphoribosylamino)uracil + NADPH + H+ (R03458, EC 1.1.1.193). Catalysed by diaminohydroxyphosphoribosylaminopyrimidine deaminase / 5-amino-6-(5-phosphoribosylamino)uracil reductase: ribD.
4. 5-Amino-6-(5'-phospho-D-ribitylamino)uracil <=> 5-Amino-6-(1-D-ribitylamino)uracil. 5-Amino-6-(5'-phospho-D-ribitylamino)uracil + H2O <=> 5-Amino-6-(1-D-ribitylamino)uracil + Orthophosphate (R07280, EC 3.1.3.104). Catalysed by FMN hydrolase / 5-amino-6-(5-phospho-D-ribitylamino)uracil phosphatase: JYB85_16935.
5. New starting compound: D-Ribulose 5-phosphate <=> L-3,4-Dihydroxybutan-2-one 4-phosphate. D-Ribulose 5-phosphate <=> L-3,4-Dihydroxybutan-2-one 4-phosphate + Formate (R07281, EC 4.1.99.12). Catalysed by 3,4-dihydroxy 2-butanone 4-phosphate synthase: ribB (JYB85_00665); 3,4-dihydroxy 2-butanone 4-phosphate synthase / GTP cyclohydrolase II: ribB.
6. 5-Amino-6-(1-D-ribitylamino)uracil + L-3,4-Dihydroxybutan-2-one 4-phosphate <=> 6,7-Dimethyl-8-(D-ribityl)lumazine. 5-Amino-6-(1-D-ribitylamino)uracil + L-3,4-Dihydroxybutan-2-one 4-phosphate <=> 6,7-Dimethyl-8-(D-ribityl)lumazine + 2 H2O + Orthophosphate (R04457, EC 2.5.1.78). Catalysed by 6,7-dimethyl-8-ribityllumazine synthase: ribE (JYB85_04860).
7. 6,7-Dimethyl-8-(D-ribityl)lumazine <=> Riboflavin. 2 6,7-Dimethyl-8-(D-ribityl)lumazine <=> Riboflavin + 5-Amino-6-(1-D-ribitylamino)uracil (R00066, EC 2.5.1.9). Catalysed by riboflavin synthase: JYB85_04850, JYB85_09045.
8. Riboflavin <=> FMN. ATP + Riboflavin <=> ADP + FMN (R00549, EC 2.7.1.26). Catalysed by riboflavin kinase / FMN adenylyltransferase: ribF (JYB85_04390).
9. FMN <=> FAD. ATP + FMN <=> Diphosphate + FAD (R00161, EC 2.7.7.2). Catalysed by riboflavin kinase / FMN adenylyltransferase: ribF.

## Reaction sequence 14
1. L-Leucine <=> 4-Methyl-2-oxopentanoate. L-Leucine + 2-Oxoglutarate <=> 4-Methyl-2-oxopentanoate + L-Glutamate (R01090, EC 2.6.1.42). Catalysed by branched-chain amino acid aminotransferase: JYB85_17260.
2. 4-Methyl-2-oxopentanoate + Enzyme N6-(lipoyl)lysine => [Dihydrolipoyllysine-residue (2-methylpropanoyl)transferase] S-(3-methylbutanoyl)dihydrolipoyllysine. 4-Methyl-2-oxopentanoate + Thiamin diphosphate <=> 3-Methyl-1-hydroxybutyl-ThPP + CO2 (R07601, EC 1.2.4.4). Catalysed by 2-oxoisovalerate dehydrogenase E1 component subunit alpha: JYB85_09305; 2-oxoisovalerate dehydrogenase E1 component subunit beta: JYB85_09300; 2-oxoisovalerate dehydrogenase E1 component: JYB85_03510. Then: 3-Methyl-1-hydroxybutyl-ThPP + Enzyme N6-(lipoyl)lysine <=> [Dihydrolipoyllysine-residue (2-methylpropanoyl)transferase] S-(3-methylbutanoyl)dihydrolipoyllysine + Thiamin diphosphate (R07602, EC 1.2.4.4). Catalysed by 2-oxoisovalerate dehydrogenase E1 component subunit alpha: JYB85_09305; 2-oxoisovalerate dehydrogenase E1 component subunit beta: JYB85_09300; 2-oxoisovalerate dehydrogenase E1 component: JYB85_03510.
3. [Dihydrolipoyllysine-residue (2-methylpropanoyl)transferase] S-(3-methylbutanoyl)dihydrolipoyllysine <=> 3-Methylbutanoyl-CoA + Enzyme N6-(dihydrolipoyl)lysine. 3-Methylbutanoyl-CoA + Enzyme N6-(dihydrolipoyl)lysine <=> CoA + [Dihydrolipoyllysine-residue (2-methylpropanoyl)transferase] S-(3-methylbutanoyl)dihydrolipoyllysine (R04097, EC 2.3.1.168). Catalysed by 2-oxoisovalerate dehydrogenase E2 component (dihydrolipoyl transacylase): JYB85_09295.
4. Enzyme N6-(dihydrolipoyl)lysine <=> Enzyme N6-(lipoyl)lysine. Reaction R07618 (lpdA), as in step 6 of reaction sequence 3.
5. From the product of step 3: 3-Methylbutanoyl-CoA <=> 3-Methylcrotonyl-CoA. 3-Methylbutanoyl-CoA + FAD <=> 3-Methylcrotonyl-CoA + FADH2 (R04095, EC 1.3.8.4). Catalysed by isovaleryl-CoA dehydrogenase: JYB85_05890.
6. 3-Methylcrotonyl-CoA <=> 3-Methylglutaconyl-CoA. ATP + 3-Methylcrotonyl-CoA + HCO3- <=> ADP + Orthophosphate + 3-Methylglutaconyl-CoA (R04138, EC 6.4.1.4). Catalysed by 3-methylcrotonyl-CoA carboxylase alpha subunit: JYB85_05875; 3-methylcrotonyl-CoA carboxylase beta subunit: JYB85_05885.
7. 3-Methylglutaconyl-CoA <=> (S)-3-Hydroxy-3-methylglutaryl-CoA. (S)-3-Hydroxy-3-methylglutaryl-CoA <=> 3-Methylglutaconyl-CoA + H2O (R02085, EC 4.2.1.18). Catalysed by methylglutaconyl-CoA hydratase: JYB85_05880.
8. (S)-3-Hydroxy-3-methylglutaryl-CoA <=> Acetoacetate. (S)-3-Hydroxy-3-methylglutaryl-CoA <=> Acetyl-CoA + Acetoacetate (R01360, EC 4.1.3.4). Catalysed by hydroxymethylglutaryl-CoA lyase: JYB85_05870.

## Reaction sequence 15 (genes listed for only part of it)
1. UDP-N-acetyl-alpha-D-glucosamine <=> UDP-3-O-(3-hydroxytetradecanoyl)-N-acetylglucosamine. (3R)-3-Hydroxytetradecanoyl-[acyl-carrier protein] + UDP-N-acetyl-alpha-D-glucosamine <=> Acyl-carrier protein + UDP-3-O-(3-hydroxytetradecanoyl)-N-acetylglucosamine (R04567, EC 2.3.1.129). Catalysed by UDP-N-acetylglucosamine acyltransferase: lpxA (JYB85_05660).
2. UDP-3-O-(3-hydroxytetradecanoyl)-N-acetylglucosamine <=> UDP-3-O-(3-hydroxytetradecanoyl)-D-glucosamine. UDP-3-O-(3-hydroxytetradecanoyl)-N-acetylglucosamine + H2O <=> UDP-3-O-(3-hydroxytetradecanoyl)-D-glucosamine + Acetate (R04587, EC 3.5.1.108). Catalysed by UDP-3-O-[3-hydroxymyristoyl] N-acetylglucosamine deacetylase: lpxC (JYB85_01810).
3. UDP-3-O-(3-hydroxytetradecanoyl)-D-glucosamine <=> UDP-2,3-bis(3-hydroxytetradecanoyl)glucosamine. UDP-3-O-(3-hydroxytetradecanoyl)-D-glucosamine + (3R)-3-Hydroxytetradecanoyl-[acyl-carrier protein] <=> UDP-2,3-bis(3-hydroxytetradecanoyl)glucosamine + Acyl-carrier protein (R04550, EC 2.3.1.191). Catalysed by UDP-3-O-[3-hydroxymyristoyl] glucosamine N-acyltransferase: lpxD (JYB85_05650).
4. UDP-2,3-bis(3-hydroxytetradecanoyl)glucosamine <=> Lipid X. Reaction R04549.
5. UDP-2,3-bis(3-hydroxytetradecanoyl)glucosamine + Lipid X <=> Lipid A disaccharide. UDP-2,3-bis(3-hydroxytetradecanoyl)glucosamine + Lipid X <=> UDP + Lipid A disaccharide (R04606, EC 2.4.1.182). Catalysed by lipid-A-disaccharide synthase: lpxB (JYB85_05665).
6. Lipid A disaccharide <=> 2,3,2'3'-Tetrakis(3-hydroxytetradecanoyl)-D-glucosaminyl-1,6-beta-D-glucosamine 1,4'-bisphosphate. ATP + Lipid A disaccharide <=> ADP + 2,3,2'3'-Tetrakis(3-hydroxytetradecanoyl)-D-glucosaminyl-1,6-beta-D-glucosamine 1,4'-bisphosphate (R04657, EC 2.7.1.130). Catalysed by tetraacyldisaccharide 4'-kinase: JYB85_07105.
7. 2,3,2'3'-Tetrakis(3-hydroxytetradecanoyl)-D-glucosaminyl-1,6-beta-D-glucosamine 1,4'-bisphosphate <=> 3-Deoxy-D-manno-octulosonyl-lipid IV(A). 2,3,2'3'-Tetrakis(3-hydroxytetradecanoyl)-D-glucosaminyl-1,6-beta-D-glucosamine 1,4'-bisphosphate + CMP-3-deoxy-D-manno-octulosonate <=> 3-Deoxy-D-manno-octulosonyl-lipid IV(A) + CMP (R04658, EC 2.4.99.12). Catalysed by 3-deoxy-D-manno-octulosonic-acid transferase: waaA (JYB85_00540).
8. 3-Deoxy-D-manno-octulosonyl-lipid IV(A) <=> KDO2-lipid IVA. 3-Deoxy-D-manno-octulosonyl-lipid IV(A) + CMP-3-deoxy-D-manno-octulosonate <=> KDO2-lipid IVA + CMP (R05074, EC 2.4.99.13). Catalysed by 3-deoxy-D-manno-octulosonic-acid transferase: waaA.
9. KDO2-lipid IVA <=> Lauroyl-KDO2-lipid IV(A). Dodecanoyl-[acyl-carrier protein] + KDO2-lipid IVA <=> Lauroyl-KDO2-lipid IV(A) + Acyl-carrier protein (R05146, EC 2.3.1.241). Catalysed by Kdo2-lipid IVA lauroyltransferase/acyltransferase: lpxL (JYB85_14785).
10. Lauroyl-KDO2-lipid IV(A) <=> KDO2-lipid A. Tetradecanoyl-[acp] + Lauroyl-KDO2-lipid IV(A) <=> KDO2-lipid A + Acyl-carrier protein (R05075, EC 2.3.1.243). Catalysed by lauroyl-Kdo2-lipid IVA myristoyltransferase: lpxM (JYB85_08000).

## Reaction sequence 16
1. Chorismate <=> Isochorismate (R01717, EC 5.4.4.2). Catalysed by menaquinone-specific isochorismate synthase: JYB85_00625.
2. Isochorismate <=> 2-Succinyl-5-enolpyruvyl-6-hydroxy-3-cyclohexene-1-carboxylate. Isochorismate + 2-Oxoglutarate <=> 2-Succinyl-5-enolpyruvyl-6-hydroxy-3-cyclohexene-1-carboxylate + CO2 (R08165, EC 2.2.1.9). Catalysed by 2-succinyl-5-enolpyruvyl-6-hydroxy-3-cyclohexene-1-carboxylate synthase: JYB85_18035.
3. 2-Succinyl-5-enolpyruvyl-6-hydroxy-3-cyclohexene-1-carboxylate <=> (1R,6R)-6-Hydroxy-2-succinylcyclohexa-2,4-diene-1-carboxylate. 2-Succinyl-5-enolpyruvyl-6-hydroxy-3-cyclohexene-1-carboxylate <=> (1R,6R)-6-Hydroxy-2-succinylcyclohexa-2,4-diene-1-carboxylate + Pyruvate (R08166, EC 4.2.99.20). Catalysed by 2-succinyl-6-hydroxy-2,4-cyclohexadiene-1-carboxylate synthase: menH (JYB85_18040).
4. (1R,6R)-6-Hydroxy-2-succinylcyclohexa-2,4-diene-1-carboxylate <=> 2-Succinylbenzoate. 2-Succinylbenzoate + H2O <=> (1R,6R)-6-Hydroxy-2-succinylcyclohexa-2,4-diene-1-carboxylate (R04031, EC 4.2.1.113). Catalysed by o-succinylbenzoate synthase: menC (JYB85_18045).
5. 2-Succinylbenzoate <=> 2-Succinylbenzoyl-CoA. ATP + 2-Succinylbenzoate + CoA <=> AMP + Diphosphate + 2-Succinylbenzoyl-CoA (R04030, EC 6.2.1.26). Catalysed by o-succinylbenzoate---CoA ligase: menE (JYB85_18050).
6. 2-Succinylbenzoyl-CoA <=> 1,4-Dihydroxy-2-naphthoyl-CoA. 2-Succinylbenzoyl-CoA <=> 1,4-Dihydroxy-2-naphthoyl-CoA + H2O (R07263, EC 4.1.3.36). Catalysed by naphthoate synthase: JYB85_18785.
7. 1,4-Dihydroxy-2-naphthoyl-CoA <=> 1,4-Dihydroxy-2-naphthoate. 1,4-Dihydroxy-2-naphthoyl-CoA + H2O <=> 1,4-Dihydroxy-2-naphthoate + CoA (R07262, EC 3.1.2.28). Catalysed by 1,4-dihydroxy-2-naphthoyl-CoA hydrolase: JYB85_14755.
8. 1,4-Dihydroxy-2-naphthoate + all-trans-Polyprenyl diphosphate <=> Demethylmenaquinol. all-trans-Polyprenyl diphosphate + 1,4-Dihydroxy-2-naphthoate <=> Demethylmenaquinol + Diphosphate + CO2 (R10757, EC 2.5.1.74). Catalysed by 1,4-dihydroxy-2-naphthoate polyprenyltransferase: JYB85_05910.
9. Demethylmenaquinol <=> Menaquinol. Demethylmenaquinol + S-Adenosyl-L-methionine <=> Menaquinol + S-Adenosyl-L-homocysteine (R09736, EC 2.1.1.163). Catalysed by demethylmenaquinone methyltransferase / 2-methoxy-6-polyprenyl-1,4-benzoquinol methylase: ubiE (JYB85_16715).

## Reaction sequence 17
1. Chorismate <=> 4-Hydroxybenzoate. 4-Hydroxybenzoate + Pyruvate <=> Chorismate (R01302, EC 4.1.3.40). Catalysed by chorismate lyase: JYB85_18715.
2. 4-Hydroxybenzoate + all-trans-Polyprenyl diphosphate <=> 4-Hydroxy-3-polyprenylbenzoate. all-trans-Polyprenyl diphosphate + 4-Hydroxybenzoate <=> 4-Hydroxy-3-polyprenylbenzoate + Diphosphate (R05000, EC 2.5.1.39). Catalysed by 4-hydroxybenzoate polyprenyltransferase: ubiA (JYB85_02095).
3. 4-Hydroxy-3-polyprenylbenzoate <=> 2-Polyprenylphenol. 2-Polyprenylphenol + CO2 <=> 4-Hydroxy-3-polyprenylbenzoate (R04985, EC 4.1.1.98). Catalysed by 4-hydroxy-3-polyprenylbenzoate decarboxylase: ubiD (JYB85_02125); flavin prenyltransferase: JYB85_14650.
4. 2-Polyprenylphenol <=> 2-Polyprenyl-6-hydroxyphenol. 2-Polyprenylphenol + NADPH + H+ + Oxygen <=> 2-Polyprenyl-6-hydroxyphenol + NADP+ + H2O (R08768, EC 1.14.13.240). Catalysed by 2-polyprenylphenol 6-hydroxylase: JYB85_03660.
5. 2-Polyprenyl-6-hydroxyphenol <=> 2-Polyprenyl-6-methoxyphenol. 2-Polyprenyl-6-hydroxyphenol + S-Adenosyl-L-methionine <=> 2-Polyprenyl-6-methoxyphenol + S-Adenosyl-L-homocysteine (R08769, EC 2.1.1.222). Catalysed by 2-polyprenyl-6-hydroxyphenyl methylase / 3-demethylubiquinone-9 3-methyltransferase: ubiG (JYB85_09205).
6. 2-Polyprenyl-6-methoxyphenol <=> 2-Methoxy-6-all-trans-polyprenyl-1,4-benzoquinol. 2-Polyprenyl-6-methoxyphenol + Oxygen <=> 2-Methoxy-6-all-trans-polyprenyl-1,4-benzoquinol + H2O (R12658, EC 1.14.13.-). Catalysed by 2-octaprenyl-6-methoxyphenol hydroxylase: ubiH (JYB85_03655).
7. 2-Methoxy-6-all-trans-polyprenyl-1,4-benzoquinol <=> 5-Methoxy-2-methyl-3-(all-trans-polyprenyl)benzene-1,4-diol. S-Adenosyl-L-methionine + 2-Methoxy-6-all-trans-polyprenyl-1,4-benzoquinol <=> S-Adenosyl-L-homocysteine + 5-Methoxy-2-methyl-3-(all-trans-polyprenyl)benzene-1,4-diol (R09737, EC 2.1.1.201). Catalysed by demethylmenaquinone methyltransferase / 2-methoxy-6-polyprenyl-1,4-benzoquinol methylase: ubiE.
8. 5-Methoxy-2-methyl-3-(all-trans-polyprenyl)benzene-1,4-diol <=> 3-Demethylubiquinol. 5-Methoxy-2-methyl-3-(all-trans-polyprenyl)benzene-1,4-diol + Reduced acceptor + Oxygen <=> 3-Demethylubiquinol + Acceptor + H2O (R12067, EC 1.14.99.60). Catalysed by 3-demethoxyubiquinol 3-hydroxylase: JYB85_13485.
9. 3-Demethylubiquinol <=> Ubiquinol. S-Adenosyl-L-methionine + 3-Demethylubiquinol <=> S-Adenosyl-L-homocysteine + Ubiquinol (R12657, EC 2.1.1.64). Catalysed by 2-polyprenyl-6-hydroxyphenyl methylase / 3-demethylubiquinone-9 3-methyltransferase: ubiG.

## Reaction sequence 18 (genes listed for only part of it)
1. Sulfur-carrier protein <=> Adenylyl-[sulfur-carrier protein]. Sulfur-carrier protein + ATP <=> Adenylyl-[sulfur-carrier protein] + Diphosphate (R07459, EC 2.7.7.73). Catalysed by sulfur carrier protein ThiS adenylyltransferase: JYB85_08495.
2. Adenylyl-[sulfur-carrier protein] <=> Thiocarboxy-[sulfur-carrier protein]. [Enzyme]-S-sulfanylcysteine + Adenylyl-[sulfur-carrier protein] + Reduced acceptor <=> AMP + Thiocarboxy-[sulfur-carrier protein] + [Enzyme]-cysteine + Acceptor (R07461, EC 2.8.1.4). Catalysed by tRNA uracil 4-sulfurtransferase: thiI (JYB85_05195).
3. New starting compound: L-Tyrosine <=> Iminoglycine. L-Tyrosine + S-Adenosyl-L-methionine + Reduced acceptor <=> Iminoglycine + 4-Cresol + 5'-Deoxyadenosine + L-Methionine + Acceptor (R10246, EC 4.1.99.19). Catalysed by 2-iminoacetate synthase: thiH (JYB85_08510).
4. 1-Deoxy-D-xylulose 5-phosphate + Iminoglycine + Thiocarboxy-[sulfur-carrier protein] <=> 2-[(2R,5Z)-2-Carboxy-4-methylthiazol-5(2H)-ylidene]ethyl phosphate. 1-Deoxy-D-xylulose 5-phosphate + Iminoglycine + Thiocarboxy-[sulfur-carrier protein] <=> 2-[(2R,5Z)-2-Carboxy-4-methylthiazol-5(2H)-ylidene]ethyl phosphate + Sulfur-carrier protein + 2 H2O (R10247, EC 2.8.1.10). Catalysed by thiazole synthase: JYB85_08505.
5. 2-[(2R,5Z)-2-Carboxy-4-methylthiazol-5(2H)-ylidene]ethyl phosphate <=> 2-(2-Carboxy-4-methylthiazol-5-yl)ethyl phosphate. Reaction R09977.
6. New starting compound: Aminoimidazole ribotide <=> 4-Amino-2-methyl-5-(phosphooxymethyl)pyrimidine. Aminoimidazole ribotide + S-Adenosyl-L-methionine <=> 4-Amino-2-methyl-5-(phosphooxymethyl)pyrimidine + 5'-Deoxyadenosine + L-Methionine + Formate + CO (R03472, EC 4.1.99.17). Catalysed by phosphomethylpyrimidine synthase: thiC (JYB85_08485).
7. 4-Amino-2-methyl-5-(phosphooxymethyl)pyrimidine <=> 4-Amino-5-hydroxymethyl-2-methylpyrimidine diphosphate. ATP + 4-Amino-2-methyl-5-(phosphooxymethyl)pyrimidine <=> ADP + 4-Amino-5-hydroxymethyl-2-methylpyrimidine diphosphate (R04509, EC 2.7.4.7). Catalysed by hydroxymethylpyrimidine kinase / phosphomethylpyrimidine kinase / thiamine-phosphate diphosphorylase: JYB85_08490.
8. 4-Amino-5-hydroxymethyl-2-methylpyrimidine diphosphate + 2-(2-Carboxy-4-methylthiazol-5-yl)ethyl phosphate <=> Thiamin monophosphate. 4-Amino-5-hydroxymethyl-2-methylpyrimidine diphosphate + 2-(2-Carboxy-4-methylthiazol-5-yl)ethyl phosphate <=> Thiamin monophosphate + Diphosphate + CO2 (R10712, EC 2.5.1.3). Catalysed by hydroxymethylpyrimidine kinase / phosphomethylpyrimidine kinase / thiamine-phosphate diphosphorylase: JYB85_08490.
9. Thiamin monophosphate <=> Thiamin diphosphate. ATP + Thiamin monophosphate <=> ADP + Thiamin diphosphate (R00617, EC 2.7.4.16). Catalysed by thiamine-monophosphate kinase: thiL (JYB85_04870).

## Reaction sequence 19
1. ADP <=> dADP. dADP + Thioredoxin disulfide + H2O <=> Thioredoxin + ADP (R02017, EC 1.17.4.1). Catalysed by ribonucleoside-diphosphate reductase alpha chain: nrdA (JYB85_09215); ribonucleoside-diphosphate reductase beta chain: nrdB (JYB85_09220).
2. dADP <=> dATP. ATP + dADP <=> ADP + dATP (R01137, EC 2.7.4.6). Catalysed by nucleoside-diphosphate kinase: ndk (JYB85_06935).
3. New starting compound: GDP <=> dGDP. dGDP + Thioredoxin disulfide + H2O <=> GDP + Thioredoxin (R02019, EC 1.17.4.1). Catalysed by ribonucleoside-diphosphate reductase alpha chain: nrdA; ribonucleoside-diphosphate reductase beta chain: nrdB.
4. dGDP <=> dGTP. ATP + dGDP <=> ADP + dGTP (R01857, EC 2.7.4.6). Catalysed by nucleoside-diphosphate kinase: ndk.
5. New starting compound: CDP <=> dCDP. dCDP + Thioredoxin disulfide + H2O <=> Thioredoxin + CDP (R02024, EC 1.17.4.1). Catalysed by ribonucleoside-diphosphate reductase alpha chain: nrdA; ribonucleoside-diphosphate reductase beta chain: nrdB.
6. dCDP <=> dCTP. ATP + dCDP <=> ADP + dCTP (R02326, EC 2.7.4.6). Catalysed by nucleoside-diphosphate kinase: ndk.
7. New starting compound: UDP <=> dUDP. dUDP + Thioredoxin disulfide + H2O <=> Thioredoxin + UDP (R02018, EC 1.17.4.1). Catalysed by ribonucleoside-diphosphate reductase alpha chain: nrdA; ribonucleoside-diphosphate reductase beta chain: nrdB.
8. dUDP <=> dUTP. ATP + dUDP <=> ADP + dUTP (R02331, EC 2.7.4.6). Catalysed by nucleoside-diphosphate kinase: ndk.

## Reaction sequence 20
1. Oxaloacetate <=> Phosphoenolpyruvate. ATP + Oxaloacetate <=> ADP + Phosphoenolpyruvate + CO2 (R00341, EC 4.1.1.49). Catalysed by phosphoenolpyruvate carboxykinase (ATP): JYB85_00790.
2. Phosphoenolpyruvate <=> 2-Phospho-D-glycerate. 2-Phospho-D-glycerate <=> Phosphoenolpyruvate + H2O (R00658, EC 4.2.1.11). Catalysed by enolase 1/2/3: eno (JYB85_13035).

Name of this pathway: Metabolic pathways - Shewanella sedimentimangrovi
KEGG pathway ssem01100
